Cardiolipin Biosynthesis CL(12:0/a-17:0/25:0/25:0) (SMP0192473)

Organism: Homo sapiens
Category: Metabolite Pathway / Metabolic

Summary:
Cardiolipin (CL) is an important component of the inner mitochondrial membrane where it constitutes about 20% of the total lipid composition. It is essential for the optimal function of numerous enzymes that are involved in mitochondrial energy metabolism (Wikipedia). Cardiolipin biosynthesis occurs mainly in the mitochondria, but there also exists an alternative synthesis route for CDP-diacylglycerol that takes place in the endoplasmic reticulum. This second route may supplement this pathway. All membrane-localized enzymes are coloured dark green in the image. First, dihydroxyacetone phosphate (or glycerone phosphate) from glycolysis is used by the cytosolic enzyme glycerol-3-phosphate dehydrogenase [NAD(+)] to synthesize sn-glycerol 3-phosphate. Second, the mitochondrial outer membrane enzyme glycerol-3-phosphate acyltransferase esterifies an acyl-group to the sn-1 position of sn-glycerol 3-phosphate to form 1-acyl-sn-glycerol 3-phosphate (lysophosphatidic acid or LPA). Third, the enzyme 1-acyl-sn-glycerol-3-phosphate acyltransferase converts LPA into phosphatidic acid (PA or 1,2-diacyl-sn-glycerol 3-phosphate) by esterifying an acyl-group to the sn-2 position of the glycerol backbone. PA is then transferred to the inner mitochondrial membrane to continue cardiolipin synthesis. Fourth, magnesium-dependent phosphatidate cytidylyltransferase catalyzes the conversion of PA into CDP-diacylglycerol. Fifth, CDP-diacylglycerol--glycerol-3-phosphate 3-phosphatidyltransferase synthesizes phosphatidylglycerophosphate (PGP). Sixth, phosphatidylglycerophosphatase and protein-tyrosine phosphatase dephosphorylates PGP to form phosphatidylglycerol (PG). Last, cardiolipin synthase catalyzes the synthesis of cardiolipin by transferring a phosphatidyl group from a second CDP-diacylglycerol to PG. It requires a divalent metal cation cofactor.

Reactions among these elements:
1. Dihydroxyacetone phosphate + NADH => Glycerol 3-phosphate + NAD; enzyme: Glycerol-3-phosphate dehydrogenase [NAD(+)], cytoplasmic (GPD1)
2. Lauroyl-CoA + Glycerol 3-phosphate => Coenzyme A + LysoPA(12:0/0:0); enzyme: Glycerol-3-phosphate acyltransferase (GPAM), glycerol-3-phosphate acyltransferase

Proteins:
Glycerol-3-phosphate dehydrogenase [NAD(+)], cytoplasmic (GPD1, P21695); 1-Acyl-sn-glycerol-3-phosphate acyltransferase epsilon (AGPAT5, Q9NUQ2); Phosphatidate cytidylyltransferase 2 (CDS2, O95674); CDP-diacylglycerol--glycerol-3-phosphate 3-phosphatidyltransferase, mitochondrial (PGS1, Q32NB8); Phosphatidylglycerophosphatase and protein-tyrosine phosphatase 1 (PTPMT1, Q8WUK0); Cardiolipin synthase (CRLS1, Q9UJA2); Glycerol-3-phosphate acyltransferase

Genes in the diagram:
GPAM

Metabolites:
Anteisoheptadecanoyl-CoA; CDP-DG(25:0/25:0); Coenzyme A; Cytidine monophosphate; Cytidine triphosphate; Dihydroxyacetone phosphate; Glycerol 3-phosphate; Hydrogen Ion; Lauroyl-CoA; LysoPA(12:0/0:0); NAD; NADH; PG(16:0/16:0); Phosphate; Pyrophosphate; Water

References:
PMID 16678169, PMID 21173190, PMID 22409430, PMID 18238778, PMID 16460752, PMID 24549054, PMID 7772607, PMID 14702039, PMID 17974005